Transport, Inner Membrane in an organism or community that the file does not name (part 2 of 2)
Subsystem of lane122s000519_bin.3.s (franciscozorrilla/soil_auxo), a genome-scale metabolic model of an organism or community that the file does not name. It holds 155 reactions and 148 genes.
The model file names no subsystems; reactions are grouped by the subsystem or pathway that their identifiers have in BiGG, VMH, KEGG or MetaCyc, so a group may be only a fragment of its pathway.

reaction | equation | compartment | EC | gene rule | PMID
PA160abcpp: Phosphatidate transport via ABC system (n-C16:0, periplasm) | ATP [cytosol] + H2O [cytosol] + 1,2-dihexadecanoyl-sn-glycerol 3-phosphate [cytosol] → ADP [cytosol] + H+ [cytosol] + 1,2-dihexadecanoyl-sn-glycerol 3-phosphate [periplasm] + Phosphate [cytosol] | several | - | NODE_2_length_1032879_cov_58_746783_154 or NODE_9_length_211221_cov_65_931540_113 | -
PA161abcpp: Phosphatidate transport via ABC system (n-C16:1, periplasm) | ATP [cytosol] + H2O [cytosol] + 1,2-dihexadec-9-enoyl-sn-glycerol 3-phosphate [cytosol] → ADP [cytosol] + H+ [cytosol] + 1,2-dihexadec-9-enoyl-sn-glycerol 3-phosphate [periplasm] + Phosphate [cytosol] | several | - | NODE_2_length_1032879_cov_58_746783_154 or NODE_9_length_211221_cov_65_931540_113 | -
PA180abcpp: Phosphatidate transport via ABC system (n-C18:0, periplasm) | ATP [cytosol] + H2O [cytosol] + 1,2-dioctadecanoyl-sn-glycerol 3-phosphate [cytosol] → ADP [cytosol] + H+ [cytosol] + 1,2-dioctadecanoyl-sn-glycerol 3-phosphate [periplasm] + Phosphate [cytosol] | several | - | NODE_2_length_1032879_cov_58_746783_154 or NODE_9_length_211221_cov_65_931540_113 | -
PA181abcpp: Phosphatidate transport via ABC system (n-C18:1, periplasm) | ATP [cytosol] + H2O [cytosol] + 1,2-dioctadec-11-enoyl-sn-glycerol 3-phosphate [cytosol] → ADP [cytosol] + H+ [cytosol] + 1,2-dioctadec-11-enoyl-sn-glycerol 3-phosphate [periplasm] + Phosphate [cytosol] | several | - | NODE_2_length_1032879_cov_58_746783_154 or NODE_9_length_211221_cov_65_931540_113 | -
PE120abcpp: Phosphatidylethanolamine transport via ABC system (n-C12:0, periplasm) | ATP [cytosol] + H2O [cytosol] + Phosphatidylethanolamine (didodecanoyl, n-C12:0) [cytosol] → ADP [cytosol] + H+ [cytosol] + Phosphatidylethanolamine (didodecanoyl, n-C12:0) [periplasm] + Phosphate [cytosol] | several | - | NODE_2_length_1032879_cov_58_746783_154 or NODE_9_length_211221_cov_65_931540_113 | -
PE141abcpp: Phosphatidylethanolamine transport via ABC system (n-C14:1, periplasm) | ATP [cytosol] + H2O [cytosol] + Phosphatidylethanolamine (ditetradec-7-enoyl, n-C14:1) [cytosol] → ADP [cytosol] + H+ [cytosol] + Phosphatidylethanolamine (ditetradec-7-enoyl, n-C14:1) [periplasm] + Phosphate [cytosol] | several | - | NODE_2_length_1032879_cov_58_746783_154 or NODE_9_length_211221_cov_65_931540_113 | -
PE161abcpp: Phosphatidylethanolamine transport via ABC system (n-C16:1, periplasm) | ATP [cytosol] + H2O [cytosol] + Phosphatidylethanolamine (dihexadec-9enoyl, n-C16:1) [cytosol] → ADP [cytosol] + H+ [cytosol] + Phosphatidylethanolamine (dihexadec-9enoyl, n-C16:1) [periplasm] + Phosphate [cytosol] | several | - | NODE_2_length_1032879_cov_58_746783_154 or NODE_9_length_211221_cov_65_931540_113 | -
PG120abcpp: Phosphatidylglycerol transport via ABC system (n-C12:0, periplasm) | ATP [cytosol] + H2O [cytosol] + Phosphatidylglycerol (didodecanoyl, n-C12:0) [cytosol] → ADP [cytosol] + H+ [cytosol] + Phosphatidylglycerol (didodecanoyl, n-C12:0) [periplasm] + Phosphate [cytosol] | several | - | NODE_2_length_1032879_cov_58_746783_154 or NODE_9_length_211221_cov_65_931540_113 | -
PG140abcpp: Phosphatidylglycerol transport via ABC system (n-C14:0, periplasm) | ATP [cytosol] + H2O [cytosol] + Phosphatidylglycerol (ditetradecanoyl, n-C14:0) [cytosol] → ADP [cytosol] + H+ [cytosol] + Phosphatidylglycerol (ditetradecanoyl, n-C14:0) [periplasm] + Phosphate [cytosol] | several | - | NODE_2_length_1032879_cov_58_746783_154 or NODE_9_length_211221_cov_65_931540_113 | -
PG141abcpp: Phosphatidylglycerol transport via ABC system (n-C14:1, periplasm) | ATP [cytosol] + H2O [cytosol] + Phosphatidylglycerol (ditetradec-7-enoyl, n-C14:1) [cytosol] → ADP [cytosol] + H+ [cytosol] + Phosphatidylglycerol (ditetradec-7-enoyl, n-C14:1) [periplasm] + Phosphate [cytosol] | several | - | NODE_2_length_1032879_cov_58_746783_154 or NODE_9_length_211221_cov_65_931540_113 | -
PG160abcpp: Phosphatidylglycerol transport via ABC system (n-C16:0, periplasm) | ATP [cytosol] + H2O [cytosol] + Phosphatidylglycerol (dihexadecanoyl, n-C16:0) [cytosol] → ADP [cytosol] + H+ [cytosol] + Phosphatidylglycerol (dihexadecanoyl, n-C16:0) [periplasm] + Phosphate [cytosol] | several | - | NODE_2_length_1032879_cov_58_746783_154 or NODE_9_length_211221_cov_65_931540_113 | -
PG161abcpp: Phosphatidylglycerol transport via ABC system (n-C16:1, periplasm) | ATP [cytosol] + H2O [cytosol] + Phosphatidylglycerol (dihexadec-9-enoyl, n-C16:1) [cytosol] → ADP [cytosol] + H+ [cytosol] + Phosphatidylglycerol (dihexadec-9-enoyl, n-C16:1) [periplasm] + Phosphate [cytosol] | several | - | NODE_2_length_1032879_cov_58_746783_154 or NODE_9_length_211221_cov_65_931540_113 | -
PG180abcpp: Phosphatidylglycerol transport via ABC system (n-C18:0, periplasm) | ATP [cytosol] + H2O [cytosol] + Phosphatidylglycerol (dioctadecanoyl, n-C18:0) [cytosol] → ADP [cytosol] + H+ [cytosol] + Phosphatidylglycerol (dioctadecanoyl, n-C18:0) [periplasm] + Phosphate [cytosol] | several | - | NODE_2_length_1032879_cov_58_746783_154 or NODE_9_length_211221_cov_65_931540_113 | -
PG181abcpp: Phosphatidylglycerol transport via ABC system (n-C18:1, periplasm) | ATP [cytosol] + H2O [cytosol] + Phosphatidylglycerol (dioctadec-11-enoyl, n-C18:1) [cytosol] → ADP [cytosol] + H+ [cytosol] + Phosphatidylglycerol (dioctadec-11-enoyl, n-C18:1) [periplasm] + Phosphate [cytosol] | several | - | NODE_2_length_1032879_cov_58_746783_154 or NODE_9_length_211221_cov_65_931540_113 | -
PGP120abcpp: Phosphatidylglycerophosphate transport via ABC system (n-C12:0, periplasm) | ATP [cytosol] + H2O [cytosol] + Phosphatidylglycerophosphate (didodecanoyl, n-C12:0) [cytosol] → ADP [cytosol] + H+ [cytosol] + Phosphatidylglycerophosphate (didodecanoyl, n-C12:0) [periplasm] + Phosphate [cytosol] | several | - | NODE_2_length_1032879_cov_58_746783_154 or NODE_9_length_211221_cov_65_931540_113 | -
PGP140abcpp: Phosphatidylglycerophosphate transport via ABC system (n-C14:0, periplasm) | ATP [cytosol] + H2O [cytosol] + Phosphatidylglycerophosphate (ditetradecanoyl, n-C14:0) [cytosol] → ADP [cytosol] + H+ [cytosol] + Phosphatidylglycerophosphate (ditetradecanoyl, n-C14:0) [periplasm] + Phosphate [cytosol] | several | - | NODE_2_length_1032879_cov_58_746783_154 or NODE_9_length_211221_cov_65_931540_113 | -
PGP141abcpp: Phosphatidylglycerophosphate transport via ABC system (n-C14:1, periplasm) | ATP [cytosol] + H2O [cytosol] + Phosphatidylglycerophosphate (ditetradec-7-enoyl, n-C14:1) [cytosol] → ADP [cytosol] + H+ [cytosol] + Phosphatidylglycerophosphate (ditetradec-7-enoyl, n-C14:1) [periplasm] + Phosphate [cytosol] | several | - | NODE_2_length_1032879_cov_58_746783_154 or NODE_9_length_211221_cov_65_931540_113 | -
PGP160abcpp: Phosphatidylglycerophosphate transport via ABC system (n-C16:0, periplasm) | ATP [cytosol] + H2O [cytosol] + Phosphatidylglycerophosphate (dihexadecanoyl, n-C16:0) [cytosol] → ADP [cytosol] + H+ [cytosol] + Phosphatidylglycerophosphate (dihexadecanoyl, n-C16:0) [periplasm] + Phosphate [cytosol] | several | - | NODE_2_length_1032879_cov_58_746783_154 or NODE_9_length_211221_cov_65_931540_113 | -
PGP161abcpp: Phosphatidylglycerophosphate transport via ABC system (n-C16:1, periplasm) | ATP [cytosol] + H2O [cytosol] + Phosphatidylglycerophosphate (dihexadec-9-enoyl, n-C16:1) [cytosol] → ADP [cytosol] + H+ [cytosol] + Phosphatidylglycerophosphate (dihexadec-9-enoyl, n-C16:1) [periplasm] + Phosphate [cytosol] | several | - | NODE_2_length_1032879_cov_58_746783_154 or NODE_9_length_211221_cov_65_931540_113 | -
PGP180abcpp: Phosphatidylglycerophosphate transport via ABC system (n-C18:0, periplasm) | ATP [cytosol] + H2O [cytosol] + Phosphatidylglycerophosphate (dioctadecanoyl, n-C18:0) [cytosol] → ADP [cytosol] + H+ [cytosol] + Phosphatidylglycerophosphate (dioctadecanoyl, n-C18:0) [periplasm] + Phosphate [cytosol] | several | - | NODE_2_length_1032879_cov_58_746783_154 or NODE_9_length_211221_cov_65_931540_113 | -
PGP181abcpp: Phosphatidylglycerophosphate transport via ABC system (n-C18:1, periplasm) | ATP [cytosol] + H2O [cytosol] + Phosphatidylglycerophosphate (dioctadec-11-enoyl, n-C18:1) [cytosol] → ADP [cytosol] + H+ [cytosol] + Phosphatidylglycerophosphate (dioctadec-11-enoyl, n-C18:1) [periplasm] + Phosphate [cytosol] | several | - | NODE_2_length_1032879_cov_58_746783_154 or NODE_9_length_211221_cov_65_931540_113 | -
PHEMEabcpp: Protoheme transport via ABC system (periplasm) | ATP [cytosol] + H2O [cytosol] + Protoheme [cytosol] → ADP [cytosol] + H+ [cytosol] + Protoheme [periplasm] + Phosphate [cytosol] | several | 3.6.3.41 | (NODE_2_length_1032879_cov_58_746783_299 and NODE_3_length_535784_cov_66_947266_396 and NODE_3_length_535784_cov_66_947266_398) or (NODE_3_length_535784_cov_66_947266_396 and NODE_3_length_535784_cov_66_947266_397 and NODE_3_length_535784_cov_66_947266_398) | -
PHEt2rpp: L-phenylalanine reversible transport via proton symport (periplasm) | H+ [periplasm] + L-Phenylalanine [periplasm] → H+ [cytosol] + L-Phenylalanine [cytosol] | several | - | NODE_5_length_259287_cov_66_290483_123 | -
PPA_1pp: Inorganic diphosphatase (one proton translocation) (periplasm) | H2O [cytosol] + Diphosphate [cytosol] → H+ [periplasm] + 2 Phosphate [cytosol] | several | 3.6.1.1 | NODE_2_length_1032879_cov_58_746783_24 | -
PPAt4pp: Na+/Propionate symporter (periplasm) | Sodium [periplasm] + Propionate (n-C3:0) [periplasm] → Sodium [cytosol] + Propionate (n-C3:0) [cytosol] | several | - | - | -
PPOHt2pp: Propanol transport in via proton symport (periplasm) | H+ [periplasm] + 1-Propanol [periplasm] → H+ [cytosol] + 1-Propanol [cytosol] | several | - | - | -
PROGLYabcpp: L-Prolinylglycine (Pro-Gly) transport via ABC system (periplasm) | ATP [cytosol] + H2O [cytosol] + L-Prolinylglycine [periplasm] → ADP [cytosol] + H+ [cytosol] + Phosphate [cytosol] + L-Prolinylglycine [cytosol] | several | - | (NODE_10_length_208034_cov_60_410974_74 and NODE_10_length_208034_cov_60_410974_76 and NODE_10_length_208034_cov_60_410974_78 and NODE_8_length_245290_cov_68_126914_105) or (NODE_10_length_208034_cov_60_410974_74 and NODE_10_length_208034_cov_60_410974_75 and NODE_10_length_208034_cov_60_410974_76 and NODE_10_length_208034_cov_60_410974_77 and NODE_10_length_208034_cov_60_410974_78) or (NODE_10_length_208034_cov_60_410974_74 and NODE_10_length_208034_cov_60_410974_75 and NODE_10_length_208034_cov_60_410974_76 and NODE_10_length_208034_cov_60_410974_78 and NODE_8_length_245290_cov_68_126914_105) | -
PROabcpp: L-proline transport via ABC system (periplasm) | ATP [cytosol] + H2O [cytosol] + L-Proline [periplasm] → ADP [cytosol] + H+ [cytosol] + Phosphate [cytosol] + L-Proline [cytosol] | several | - | NODE_1_length_1116565_cov_55_245852_328 and NODE_1_length_1116565_cov_55_245852_329 | -
PROt2rpp: L-proline reversible transport via proton symport (periplasm) | H+ [periplasm] + L-Proline [periplasm] → H+ [cytosol] + L-Proline [cytosol] | several | - | NODE_3_length_535784_cov_66_947266_420 | -
PTRCabcpp: Putrescine transport via ABC system (periplasm) | ATP [cytosol] + H2O [cytosol] + Putrescine [periplasm] → ADP [cytosol] + H+ [cytosol] + Phosphate [cytosol] + Putrescine [cytosol] | several | 3.6.3.31 | NODE_1_length_1116565_cov_55_245852_826 or (NODE_8_length_245290_cov_68_126914_219 and NODE_8_length_245290_cov_68_126914_220) or (NODE_8_length_245290_cov_68_126914_217 and NODE_8_length_245290_cov_68_126914_219 and NODE_8_length_245290_cov_68_126914_220) or (NODE_12_length_108912_cov_62_803859_32 and NODE_7_length_249673_cov_62_554416_56 and NODE_7_length_249673_cov_62_554416_57 and NODE_7_length_249673_cov_62_554416_60) or (NODE_1_length_1116565_cov_55_245852_754 and NODE_7_length_249673_cov_62_554416_56 and NODE_7_length_249673_cov_62_554416_57 and NODE_7_length_249673_cov_62_554416_60) or (NODE_2_length_1032879_cov_58_746783_634 and NODE_2_length_1032879_cov_58_746783_635 and NODE_2_length_1032879_cov_58_746783_636 and NODE_2_length_1032879_cov_58_746783_637) or (NODE_8_length_245290_cov_68_126914_217 and NODE_8_length_245290_cov_68_126914_218 and NODE_8_length_245290_cov_68_126914_219 and NODE_8_length_245290_cov_68_126914_220) | -
PYRt4pp: Pyruvate transport via sodium symport | Sodium [periplasm] + Pyruvate [periplasm] → Sodium [cytosol] + Pyruvate [cytosol] | several | - | - | -
RIBabcpp: D-ribose transport via ABC system (periplasm) | ATP [cytosol] + H2O [cytosol] + D-Ribose [periplasm] → ADP [cytosol] + H+ [cytosol] + Phosphate [cytosol] + D-Ribose [cytosol] | several | 3.6.3.17 | NODE_4_length_341324_cov_61_954277_206 or (NODE_4_length_341324_cov_61_954277_3 and NODE_4_length_341324_cov_61_954277_4) or (NODE_4_length_341324_cov_61_954277_3 and NODE_4_length_341324_cov_61_954277_5) or (NODE_10_length_208034_cov_60_410974_12 and NODE_4_length_341324_cov_61_954277_14 and NODE_8_length_245290_cov_68_126914_7) or (NODE_17_length_26311_cov_66_176870_7 and NODE_3_length_535784_cov_66_947266_84 and NODE_4_length_341324_cov_61_954277_14) or (NODE_4_length_341324_cov_61_954277_3 and NODE_4_length_341324_cov_61_954277_4 and NODE_4_length_341324_cov_61_954277_5) or (NODE_4_length_341324_cov_61_954277_3 and NODE_4_length_341324_cov_61_954277_4 and NODE_7_length_249673_cov_62_554416_103) | -
SALCHS4abcpp: Salmochelin S4 transport via ABC system periplasm | ATP [cytosol] + H2O [cytosol] + Salmochelin-S4 [cytosol] → ADP [cytosol] + H+ [cytosol] + Phosphate [cytosol] + Salmochelin-S4 [periplasm] | several | - | NODE_4_length_341324_cov_61_954277_193 | -
SBTptspp: D-sorbitol transport via PEP:Pyr PTS (periplasm) | Phosphoenolpyruvate [cytosol] + D-Sorbitol [periplasm] → Pyruvate [cytosol] + D-Sorbitol 6-phosphate [cytosol] | several | - | (NODE_1_length_1116565_cov_55_245852_6 and NODE_1_length_1116565_cov_55_245852_7 and NODE_1_length_1116565_cov_55_245852_9) or (NODE_1_length_1116565_cov_55_245852_6 and NODE_1_length_1116565_cov_55_245852_7 and NODE_1_length_1116565_cov_55_245852_8 and NODE_1_length_1116565_cov_55_245852_9) | -
SKMt2pp: Shikimate transport in via proton symport (periplasm) | H+ [periplasm] + Shikimate [periplasm] → H+ [cytosol] + Shikimate [cytosol] | several | - | NODE_14_length_84860_cov_65_419046_73 | -
SO3abcpp: Sulfite transport via ABC system (periplasm) | ATP [cytosol] + H2O [cytosol] + Sulfite [periplasm] → ADP [cytosol] + H+ [cytosol] + Phosphate [cytosol] + Sulfite [cytosol] | several | - | NODE_6_length_251609_cov_64_146280_145 and NODE_6_length_251609_cov_64_146280_146 and NODE_6_length_251609_cov_64_146280_147 and NODE_6_length_251609_cov_64_146280_148 | -
SUCCt1pp: Succinate transport via diffusion in (periplasm) | Succinate [periplasm] ⇌ Succinate [cytosol] | several | - | - | -
SUCCt2_2pp: Succinate transport via proton symport (2 H) (periplasm) | 2 H+ [periplasm] + Succinate [periplasm] → 2 H+ [cytosol] + Succinate [cytosol] | several | - | NODE_4_length_341324_cov_61_954277_9 | -
SULFACabcpp: Sulfoacetate transport via ABC system (periplasm) | ATP [cytosol] + H2O [cytosol] + Sulfoacetate [periplasm] → ADP [cytosol] + H+ [cytosol] + Phosphate [cytosol] + Sulfoacetate [cytosol] | several | - | NODE_2_length_1032879_cov_58_746783_350 or NODE_4_length_341324_cov_61_954277_54 or (NODE_3_length_535784_cov_66_947266_284 and NODE_4_length_341324_cov_61_954277_54) or (NODE_5_length_259287_cov_66_290483_45 and NODE_5_length_259287_cov_66_290483_46) or (NODE_2_length_1032879_cov_58_746783_350 and NODE_3_length_535784_cov_66_947266_283 and NODE_3_length_535784_cov_66_947266_284) or (NODE_3_length_535784_cov_66_947266_283 and NODE_3_length_535784_cov_66_947266_284 and NODE_4_length_341324_cov_61_954277_54) | -
TAURabcpp: Taurine transport via ABC system (periplasm) | ATP [cytosol] + H2O [cytosol] + Taurine [periplasm] → ADP [cytosol] + H+ [cytosol] + Phosphate [cytosol] + Taurine [cytosol] | several | 3.6.3.36 | NODE_13_length_90233_cov_60_510404_70 or NODE_9_length_211221_cov_65_931540_183 or (NODE_4_length_341324_cov_61_954277_53 and NODE_9_length_211221_cov_65_931540_183) or (NODE_5_length_259287_cov_66_290483_45 and NODE_5_length_259287_cov_66_290483_46) | -
TCYNTtpp: Thiocyanate transport via diffusion  periplasm to periplasm | Thiocyanate [periplasm] ⇌ Thiocyanate [cytosol] | several | - | none (spontaneous) | -
THMabcpp: Thiamine transport via ABC system (periplasm) | ATP [cytosol] + H2O [cytosol] + Thiamin [periplasm] → ADP [cytosol] + H+ [cytosol] + Phosphate [cytosol] + Thiamin [cytosol] | several | - | (NODE_3_length_535784_cov_66_947266_168 and NODE_3_length_535784_cov_66_947266_169) or (NODE_3_length_535784_cov_66_947266_168 and NODE_3_length_535784_cov_66_947266_169 and NODE_3_length_535784_cov_66_947266_170) | -
TRPt2rpp: L-tryptophan reversible transport via proton symport (periplasm) | H+ [periplasm] + L-Tryptophan [periplasm] → H+ [cytosol] + L-Tryptophan [cytosol] | several | - | NODE_5_length_259287_cov_66_290483_123 | -
TYRt2rpp: L-tyrosine reversible transport via proton symport (periplasm) | H+ [periplasm] + L-Tyrosine [periplasm] → H+ [cytosol] + L-Tyrosine [cytosol] | several | - | NODE_5_length_259287_cov_66_290483_123 | -
VALabcpp: L-valine transport via ABC system (periplasm) | ATP [cytosol] + H2O [cytosol] + L-Valine [periplasm] → ADP [cytosol] + H+ [cytosol] + Phosphate [cytosol] + L-Valine [cytosol] | several | - | (NODE_10_length_208034_cov_60_410974_112 and NODE_1_length_1116565_cov_55_245852_231 and NODE_3_length_535784_cov_66_947266_192 and NODE_3_length_535784_cov_66_947266_193) or (NODE_10_length_208034_cov_60_410974_112 and NODE_1_length_1116565_cov_55_245852_231 and NODE_3_length_535784_cov_66_947266_192 and NODE_3_length_535784_cov_66_947266_193 and NODE_3_length_535784_cov_66_947266_195) or (NODE_10_length_208034_cov_60_410974_112 and NODE_3_length_535784_cov_66_947266_192 and NODE_3_length_535784_cov_66_947266_193 and NODE_3_length_535784_cov_66_947266_194 and NODE_3_length_535784_cov_66_947266_195) or (NODE_1_length_1116565_cov_55_245852_240 and NODE_1_length_1116565_cov_55_245852_242 and NODE_1_length_1116565_cov_55_245852_243 and NODE_1_length_1116565_cov_55_245852_263 and NODE_7_length_249673_cov_62_554416_165) | -
XYLUt2pp: L-xylulose transport in via proton symport (periplasm) | H+ [periplasm] + L-Xylulose [periplasm] → H+ [cytosol] + L-Xylulose [cytosol] | several | - | - | -
XYLabcpp: D-xylose transport via ABC system (periplasm) | ATP [cytosol] + H2O [cytosol] + D-Xylose [periplasm] → ADP [cytosol] + H+ [cytosol] + Phosphate [cytosol] + D-Xylose [cytosol] | several | - | NODE_6_length_251609_cov_64_146280_119 and NODE_8_length_245290_cov_68_126914_225 and NODE_8_length_245290_cov_68_126914_226 | -
ZN2t4pp: Zinc transport out via antiport (periplasm) | H+ [periplasm] + Potassium [periplasm] + Zinc [cytosol] → H+ [cytosol] + Potassium [cytosol] + Zinc [periplasm] | several | - | NODE_3_length_535784_cov_66_947266_204 or (NODE_13_length_90233_cov_60_510404_37 and NODE_2_length_1032879_cov_58_746783_41) | -
ARBabcpp: L-arabinose transport via ABC system (periplasm) | L-Arabinose [periplasm] + ATP [cytosol] + H2O [cytosol] → ADP [cytosol] + L-Arabinose [cytosol] + H+ [cytosol] + Phosphate [cytosol] | several | 3.6.3.17 | NODE_2_length_1032879_cov_58_746783_806 and NODE_4_length_341324_cov_61_954277_2 | -
ARBt3ipp: L-arabinose transport via proton antiport (periplasm) | L-Arabinose [cytosol] + H+ [periplasm] → L-Arabinose [periplasm] + H+ [cytosol] | several | - | NODE_11_length_168147_cov_53_234444_22 | -
ARGabcpp: L-arginine transport via ABC system (periplasm) | L-Arginine [periplasm] + ATP [cytosol] + H2O [cytosol] → ADP [cytosol] + L-Arginine [cytosol] + H+ [cytosol] + Phosphate [cytosol] | several | 3.6.3.21 | (NODE_1_length_1116565_cov_55_245852_835 and NODE_1_length_1116565_cov_55_245852_836) or (NODE_1_length_1116565_cov_55_245852_835 and NODE_1_length_1116565_cov_55_245852_837) or (NODE_2_length_1032879_cov_58_746783_782 and NODE_7_length_249673_cov_62_554416_98) or (NODE_1_length_1116565_cov_55_245852_402 and NODE_2_length_1032879_cov_58_746783_782 and NODE_7_length_249673_cov_62_554416_98) | -
ARGt3pp: L-arginine transport out via proton antiport (cytoplasm to periplasm) | L-Arginine [cytosol] + H+ [periplasm] → L-Arginine [periplasm] + H+ [cytosol] | several | - | NODE_2_length_1032879_cov_58_746783_164 | -
ASO4rt2rpp: Arsenate reversible transport via symport (periplasm) | Arsenate [periplasm] + H+ [periplasm] → Arsenate [cytosol] + H+ [cytosol] | several | - | - | -
ASO4t4pp: Arsenate transporter via sodium antiport (periplasm) | Arsenate [cytosol] + Sodium [periplasm] → Arsenate [periplasm] + Sodium [cytosol] | several | - | - | -
CRO4abcpp: Chromate transport via ABC system (periplasm) | ATP [cytosol] + Chromate [periplasm] + H2O [cytosol] → ADP [cytosol] + Chromate [cytosol] + H+ [cytosol] + Phosphate [cytosol] | several | - | NODE_6_length_251609_cov_64_146280_145 and NODE_6_length_251609_cov_64_146280_146 and NODE_6_length_251609_cov_64_146280_147 and NODE_6_length_251609_cov_64_146280_148 | -
CRO4t3pp: Chromate transport out via proton antiport (cytoplasm to periplasm) | Chromate [cytosol] + H+ [periplasm] → Chromate [periplasm] + H+ [cytosol] | several | - | NODE_2_length_1032879_cov_58_746783_275 and NODE_4_length_341324_cov_61_954277_275 | -
CYSabc2pp: L-cysteine export via ABC system (cytoplasm to periplasm) | ATP [cytosol] + L-Cysteine [cytosol] + H2O [cytosol] → ADP [cytosol] + L-Cysteine [periplasm] + H+ [cytosol] + Phosphate [cytosol] | several | 3.6.3.21 | NODE_8_length_245290_cov_68_126914_89 and NODE_8_length_245290_cov_68_126914_90 | -
CYSabcpp: L-cysteine uptake via ABC system (periplasm) | ATP [cytosol] + L-Cysteine [periplasm] + H2O [cytosol] → ADP [cytosol] + L-Cysteine [cytosol] + H+ [cytosol] + Phosphate [cytosol] | several | 3.6.3.21 | - | -
CYStpp: L-cysteine export via facilitated transport | L-Cysteine [cytosol] → L-Cysteine [periplasm] | several | - | NODE_1_length_1116565_cov_55_245852_166 or NODE_1_length_1116565_cov_55_245852_80 or NODE_4_length_341324_cov_61_954277_214 or NODE_5_length_259287_cov_66_290483_89 | -
DARBabcpp: D-arabinose transport via ABC system (periplasm) | D Arabinose [periplasm] + ATP [cytosol] + H2O [cytosol] → ADP [cytosol] + D Arabinose [cytosol] + H+ [cytosol] + Phosphate [cytosol] | several | - | NODE_2_length_1032879_cov_58_746783_806 and NODE_4_length_341324_cov_61_954277_2 | -
DARBt3ipp: D-arabinose transport via proton antiport (periplasm) | D Arabinose [cytosol] + H+ [periplasm] → D Arabinose [periplasm] + H+ [cytosol] | several | - | NODE_11_length_168147_cov_53_234444_22 | -
FE2Gabcpp: Iron (II) transport via ABC system (GTP) (periplasm) | Fe2+ [periplasm] + GTP [cytosol] + H2O [cytosol] → Fe2+ [cytosol] + GDP [cytosol] + H+ [cytosol] + Phosphate [cytosol] | several | - | NODE_1_length_1116565_cov_55_245852_950 | -
FE2t4pp: Iron(II) transport out via antiport (periplasm) | Fe2+ [cytosol] + H+ [periplasm] + Potassium [periplasm] → Fe2+ [periplasm] + H+ [cytosol] + Potassium [cytosol] | several | - | NODE_3_length_535784_cov_66_947266_204 or (NODE_13_length_90233_cov_60_510404_37 and NODE_2_length_1032879_cov_58_746783_41) | -
GLYBabcpp: Glycine betaine transport via ABC system (periplasm) | ATP [cytosol] + Glycine betaine [periplasm] + H2O [cytosol] → ADP [cytosol] + Glycine betaine [cytosol] + H+ [cytosol] + Phosphate [cytosol] | several | - | NODE_13_length_90233_cov_60_510404_6 or NODE_8_length_245290_cov_68_126914_158 | -
GLYBt3pp: Glycine betaine transport via proton antiport (periplasm) | Glycine betaine [cytosol] + H+ [periplasm] → Glycine betaine [periplasm] + H+ [cytosol] | several | - | - | -
GTHRDabc2pp: Glutathione export via ABC system (cytoplasm to periplasm) | ATP [cytosol] + Reduced glutathione [cytosol] + H2O [cytosol] → ADP [cytosol] + Reduced glutathione [periplasm] + H+ [cytosol] + Phosphate [cytosol] | several | - | NODE_8_length_245290_cov_68_126914_89 and NODE_8_length_245290_cov_68_126914_90 | -
GTHRDabcpp: Reduced glutathione via ABC system (periplasm) | ATP [cytosol] + Reduced glutathione [periplasm] + H2O [cytosol] → ADP [cytosol] + Reduced glutathione [cytosol] + H+ [cytosol] + Phosphate [cytosol] | several | - | NODE_1_length_1116565_cov_55_245852_354 and NODE_1_length_1116565_cov_55_245852_356 and NODE_4_length_341324_cov_61_954277_20 and NODE_4_length_341324_cov_61_954277_26 | -
LYSabcpp: L-lysine transport via ABC system (periplasm) | ATP [cytosol] + H2O [cytosol] + L-Lysine [periplasm] → ADP [cytosol] + H+ [cytosol] + L-Lysine [cytosol] + Phosphate [cytosol] | several | 3.6.3.21 | (NODE_1_length_1116565_cov_55_245852_835 and NODE_1_length_1116565_cov_55_245852_836) or (NODE_1_length_1116565_cov_55_245852_835 and NODE_1_length_1116565_cov_55_245852_837) | -
LYSt3pp: L-lysine transport out via proton antiport (cytoplasm to periplasm) | H+ [periplasm] + L-Lysine [cytosol] → H+ [cytosol] + L-Lysine [periplasm] | several | - | NODE_1_length_1116565_cov_55_245852_1066 or NODE_2_length_1032879_cov_58_746783_164 | -
MELIBt2pp: Melibiose transport in via symport (periplasm) | H+ [periplasm] + Melibiose [periplasm] → H+ [cytosol] + Melibiose [cytosol] | several | - | NODE_1_length_1116565_cov_55_245852_731 | -
MELIBt3ipp: Melibiose transport in via antiport (periplasm) | H+ [periplasm] + Melibiose [cytosol] → H+ [cytosol] + Melibiose [periplasm] | several | - | NODE_11_length_168147_cov_53_234444_22 | -
SPMDabcpp: Spermidine transport via ABC system (periplasm) | ATP [cytosol] + H2O [cytosol] + Spermidine [periplasm] → ADP [cytosol] + H+ [cytosol] + Phosphate [cytosol] + Spermidine [cytosol] | several | 3.6.3.31 | (NODE_8_length_245290_cov_68_126914_219 and NODE_8_length_245290_cov_68_126914_220) or (NODE_8_length_245290_cov_68_126914_217 and NODE_8_length_245290_cov_68_126914_219 and NODE_8_length_245290_cov_68_126914_220) or (NODE_12_length_108912_cov_62_803859_32 and NODE_7_length_249673_cov_62_554416_56 and NODE_7_length_249673_cov_62_554416_57 and NODE_7_length_249673_cov_62_554416_60) or (NODE_1_length_1116565_cov_55_245852_754 and NODE_7_length_249673_cov_62_554416_56 and NODE_7_length_249673_cov_62_554416_57 and NODE_7_length_249673_cov_62_554416_60) or (NODE_8_length_245290_cov_68_126914_217 and NODE_8_length_245290_cov_68_126914_218 and NODE_8_length_245290_cov_68_126914_219 and NODE_8_length_245290_cov_68_126914_220) | -
SPMDt3pp: Spermidine transport out via proton antiport (periplasm) | H+ [periplasm] + Spermidine [cytosol] → H+ [cytosol] + Spermidine [periplasm] | several | - | NODE_2_length_1032879_cov_58_746783_209 and NODE_7_length_249673_cov_62_554416_191 | -
THRabcpp: L-threonine transport via ABC system (periplasm) | ATP [cytosol] + H2O [cytosol] + L-Threonine [periplasm] → ADP [cytosol] + H+ [cytosol] + Phosphate [cytosol] + L-Threonine [cytosol] | several | - | (NODE_10_length_208034_cov_60_410974_112 and NODE_1_length_1116565_cov_55_245852_231 and NODE_3_length_535784_cov_66_947266_192 and NODE_3_length_535784_cov_66_947266_193) or (NODE_10_length_208034_cov_60_410974_112 and NODE_1_length_1116565_cov_55_245852_231 and NODE_3_length_535784_cov_66_947266_192 and NODE_3_length_535784_cov_66_947266_193 and NODE_3_length_535784_cov_66_947266_195) or (NODE_10_length_208034_cov_60_410974_112 and NODE_3_length_535784_cov_66_947266_192 and NODE_3_length_535784_cov_66_947266_193 and NODE_3_length_535784_cov_66_947266_194 and NODE_3_length_535784_cov_66_947266_195) | -
THRt2pp: L-threonine efflux transport via proton antiport (periplasm) | H+ [periplasm] + L-Threonine [cytosol] → H+ [cytosol] + L-Threonine [periplasm] | several | - | NODE_3_length_535784_cov_66_947266_380 or NODE_6_length_251609_cov_64_146280_58 | -